Biosynthesis of various nucleotide sugars in an organism or community that the file does not name
Subsystem of Model Exported from COBRA Toolbox (emilpaulitz/PCM), a genome-scale metabolic model of an organism or community that the file does not name. It holds 3 reactions and 1 gene.

- H+, proton + D-Mannose 1-phosphate + Guanosine triphosphate + 0.448197 prot_standard => Diphosphate, Pyrophosphate + GDP-mannose in the chloroplast. GTP:alpha-D-mannose-1-phosphate guanylyltransferase (EC 2.7.7.13), no gene assigned. Imported from aragem model, gpr from Uniprot
- GDP-mannose + 1.28653 prot_Q9SNY3 => H2O, water + GDP-4-dehydro-6-deoxy-D-mannose in the chloroplast. GDP-alpha-D-mannose 4,6-hydro-lyase (GDP-4-dehydro-alpha-D-rhamnose-forming); (EC 4.2.1.47), encoded by At5g66280. Evidence and GPR from Uniprot or BRENDA
- NADPH + H+, proton + GDP-4-dehydro-6-deoxy-D-mannose + 0.448197 prot_standard => NADP+ + GDP-L-fucose in the chloroplast. GDP-L-fucose:NADP+ 4-oxidoreductase (3,5-epimerizing) (EC 1.1.1.271), no gene assigned. Imported from aragem model, gpr from Uniprot